AGORA2 Staphylococcus aureus M0216: Tyrosine metabolism
Organism: Staphylococcus aureus M0216
3 reactions and 4 genes.

reaction | equation | compartment | EC | gene rule | PMID
prephenate dehydrogenase | Nicotinamide adenine dinucleotide + Prephenate => 3-(4-hydroxyphenyl)pyruvate + Carbon dioxide + Nicotinamide adenine dinucleotide - reduced | cytosol | 1.3.1.12 | 1158516.3.834_15.peg | -
Tyrosine Transaminase | 2-Oxoglutarate + L-tyrosine <=> 3-(4-hydroxyphenyl)pyruvate + L-glutamate | cytosol | 2.6.1.1, 2.6.1.5, 2.6.1.57, 2.6.1.9 | 1158516.3.1441_21.peg or 1158516.3.206_17.peg | -
PrephenateNADP+ oxidoreductase(decarboxylating) | Nicotinamide adenine dinucleotide phosphate + Prephenate => 3-(4-hydroxyphenyl)pyruvate + Carbon dioxide + Nicotinamide adenine dinucleotide phosphate - reduced | cytosol | 1.3.1.13 | UGG_RS08150 | -

Genes: 1158516.3.834_15.peg, UGG_RS08150, 1158516.3.1441_21.peg, 1158516.3.206_17.peg